Metabolic pathways - Pantoea sp. X85 (part 4 of 7)
KEGG pathway pane01100
Organism: Pantoea sp. X85 (Prokaryotes > Bacteria > Enterobacteria > Pantoea)
Projected from a reference pathway through KEGG orthologs, so not all of it need apply to this organism.
Only part of this genome's gene assignments is listed here.

## Assimilatory sulfate reduction, sulfate => H2S (module M00176, complete in this genome)
(1) Sulfate <=> Adenylyl sulfate. ATP + Sulfate <=> Diphosphate + Adenylyl sulfate (R00529, EC 2.7.7.4). Catalysed by sulfate adenylyltransferase subunit 1: cysN (P6287_15205); sulfate adenylyltransferase subunit 2: cysD (P6287_15210).
(2) Adenylyl sulfate <=> 3'-Phosphoadenylyl sulfate. ATP + Adenylyl sulfate <=> ADP + 3'-Phosphoadenylyl sulfate (R00509, EC 2.7.1.25). Catalysed by adenylylsulfate kinase: cysC (P6287_15200).
(3) 3'-Phosphoadenylyl sulfate <=> Sulfite. Reaction R02021.
(4) Sulfite <=> Hydrogen sulfide. Hydrogen sulfide + 3 NADP+ + 3 H2O <=> Sulfite + 3 NADPH + 3 H+ (R00858, EC 1.8.1.2). Catalysed by sulfite reductase (NADPH) hemoprotein beta-component: cysI (P6287_15235).

## UDP-Glc biosynthesis, Glc => UDP-Glc (module M00549, complete in this genome)
(1) alpha-D-Glucose <=> alpha-D-Glucose 6-phosphate. Reaction R01786 (glk), as in step 1 of module M00001.
(2) alpha-D-Glucose 6-phosphate <=> D-Glucose 1-phosphate. D-Glucose 1-phosphate <=> alpha-D-Glucose 6-phosphate (R00959, EC 5.4.2.2). Catalysed by phosphoglucomutase: pgm (P6287_05790).
(3) D-Glucose 1-phosphate <=> UDP-glucose. UTP + D-Glucose 1-phosphate <=> Diphosphate + UDP-glucose (R00289, EC 2.7.7.9). Catalysed by UTP--glucose-1-phosphate uridylyltransferase: galU (P6287_10460), galF (P6287_12360).

## Betaine biosynthesis, choline => betaine (module M00555, complete in this genome)
(1) Choline <=> Betaine aldehyde. Choline + Acceptor <=> Betaine aldehyde + Reduced acceptor (R01025, EC 1.1.99.1). Catalysed by choline dehydrogenase: betA (P6287_21945).
(2) Betaine aldehyde <=> Betaine. Betaine aldehyde + NAD+ + H2O <=> Betaine + NADH + 2 H+ (R02565, EC 1.2.1.8). Catalysed by betaine-aldehyde dehydrogenase: betB (P6287_21940). Alternatively: Betaine aldehyde + NADP+ + H2O <=> Betaine + NADPH + 2 H+ (R02566, EC 1.2.1.8). Catalysed by betaine-aldehyde dehydrogenase: betB.

## Assimilatory nitrate reduction, nitrate => ammonia (module M00531, complete in this genome)
(1) Nitrate <=> Nitrite. Nitrite + Acceptor + H2O <=> Nitrate + Reduced acceptor (R00798, EC 1.7.99.-). Catalysed by nitrate reductase (cytochrome): napA (P6287_14105); nitrate reductase (cytochrome), electron transfer subunit: napB (P6287_14100).
(2) Nitrite <=> Ammonia. Ammonia + 3 NAD+ + 2 H2O <=> Nitrite + 3 NADH + 3 H+ (R00787, EC 1.7.1.15, 1.7.1.4). Catalysed by nitrite reductase [NAD(P)H]: nirB (P6287_11090); nitrite reductase (NADH) large subunit: nirB (P6287_17820); nitrite reductase (NADH) small subunit: nirD (P6287_17825). Alternatively: Ammonia + 3 NADP+ + 2 H2O <=> Nitrite + 3 NADPH + 3 H+ (R00789, EC 1.7.1.4). Catalysed by nitrite reductase [NAD(P)H]: nirB.

## dTDP-D-Fuc4NAc biosynthesis, Glc-1P => dTDP-D-Fuc4NAc (module M01025, complete in this genome)
(1) D-Glucose 1-phosphate <=> dTDP-glucose. dTTP + D-Glucose 1-phosphate <=> Diphosphate + dTDP-glucose (R02328, EC 2.7.7.24). Catalysed by glucose-1-phosphate thymidylyltransferase: rfbA (P6287_00765).
(2) dTDP-glucose <=> dTDP-4-oxo-6-deoxy-D-glucose. dTDP-glucose <=> dTDP-4-oxo-6-deoxy-D-glucose + H2O (R06513, EC 4.2.1.46). Catalysed by dTDP-glucose 4,6-dehydratase: rfbB (P6287_00760).
(3) dTDP-4-oxo-6-deoxy-D-glucose <=> dTDP-4-amino-4,6-dideoxy-D-galactose. dTDP-4-amino-4,6-dideoxy-D-galactose + 2-Oxoglutarate <=> dTDP-4-oxo-6-deoxy-D-glucose + L-Glutamate (R04438, EC 2.6.1.59). Catalysed by dTDP-4-amino-4,6-dideoxygalactose transaminase: rffA (P6287_00775).
(4) dTDP-4-amino-4,6-dideoxy-D-galactose <=> dTDP-4-acetamido-4,6-dideoxy-alpha-D-galactose. Reaction R10142.

## Cysteine biosynthesis, serine => cysteine (module M00021, complete in this genome)
(1) L-Serine <=> O-Acetyl-L-serine. L-Serine + Acetyl-CoA <=> O-Acetyl-L-serine + CoA (R00586, EC 2.3.1.30). Catalysed by serine O-acetyltransferase: cysE (P6287_18925).
(2) O-Acetyl-L-serine + Hydrogen sulfide <=> L-Cysteine. O-Acetyl-L-serine + Hydrogen sulfide <=> L-Cysteine + Acetate (R00897, EC 2.5.1.47). Catalysed by cysteine synthase: cysK (P6287_13940), P6287_20875.

## C10-C20 isoprenoid biosynthesis, bacteria (module M00364, complete in this genome)
(1) Dimethylallyl diphosphate + Isopentenyl diphosphate <=> Geranyl diphosphate. Dimethylallyl diphosphate + Isopentenyl diphosphate <=> Diphosphate + Geranyl diphosphate (R01658, EC 2.5.1.1). Catalysed by farnesyl diphosphate synthase: ispA (P6287_04845).
(2) Geranyl diphosphate + Isopentenyl diphosphate <=> trans,trans-Farnesyl diphosphate. Geranyl diphosphate + Isopentenyl diphosphate <=> Diphosphate + trans,trans-Farnesyl diphosphate (R02003, EC 2.5.1.10). Catalysed by farnesyl diphosphate synthase: ispA.
(3) trans,trans-Farnesyl diphosphate + Isopentenyl diphosphate <=> Geranylgeranyl diphosphate. Reaction R02061.

## Glutathione biosynthesis, glutamate => glutathione (module M00118, complete in this genome)
(1) L-Glutamate <=> gamma-L-Glutamyl-L-cysteine. ATP + L-Glutamate + L-Cysteine <=> ADP + Orthophosphate + gamma-L-Glutamyl-L-cysteine (R00894, EC 6.3.2.2). Catalysed by glutamate---cysteine ligase: gshA (P6287_15055).
(2) gamma-L-Glutamyl-L-cysteine <=> Glutathione. ATP + gamma-L-Glutamyl-L-cysteine + Glycine <=> ADP + Orthophosphate + Glutathione (R00497, EC 6.3.2.3). Catalysed by glutathione synthase: gshB (P6287_15915).

## Phosphate acetyltransferase-acetate kinase pathway, acetyl-CoA => acetate (module M00579, complete in this genome)
(1) Acetyl-CoA <=> Acetyl phosphate. Acetyl-CoA + Orthophosphate <=> CoA + Acetyl phosphate (R00230, EC 2.3.1.8). Catalysed by phosphate acetyltransferase: pta (P6287_13105).
(2) Acetyl phosphate <=> Acetate. ATP + Acetate <=> ADP + Acetyl phosphate (R00315, EC 2.7.2.1). Catalysed by acetate kinase: ackA (P6287_13100).

## Phosphatidylethanolamine (PE) biosynthesis, PA => PS => PE (module M00093, complete in this genome)
(1) Phosphatidate <=> CDP-diacylglycerol. Reaction R01799.
(2) CDP-diacylglycerol <=> Phosphatidylserine. CDP-diacylglycerol + L-Serine <=> CMP + Phosphatidylserine (R01800, EC 2.7.8.8). Catalysed by CDP-diacylglycerol---serine O-phosphatidyltransferase: pssA (P6287_14930).
(3) Phosphatidylserine <=> Phosphatidylethanolamine. Phosphatidylserine <=> Phosphatidylethanolamine + CO2 (R02055, EC 4.1.1.65). Catalysed by phosphatidylserine decarboxylase: asd (P6287_17205).

## Glycogen degradation, glycogen => glucose-6P (module M00855, complete in this genome)
(1) Starch <=> D-Glucose 1-phosphate. Starch + Orthophosphate <=> Amylose + D-Glucose 1-phosphate (R02111, EC 2.4.1.1). Catalysed by glycogen phosphorylase: glgP (P6287_01360), malP (P6287_17990), malP (P6287_20430); 4-alpha-glucanotransferase: malQ (P6287_17985), malQ (P6287_20425); glycogen debranching enzyme: glgX (P6287_01345).
(2) D-Glucose 1-phosphate <=> D-Glucose 6-phosphate (R08639, EC 5.4.2.2). Catalysed by phosphoglucomutase: pgm.

## Proline degradation, proline => glutamate (module M00970, complete in this genome)
(1) L-Proline <=> (S)-1-Pyrroline-5-carboxylate. L-Proline + Quinone <=> (S)-1-Pyrroline-5-carboxylate + Hydroquinone (R01253, EC 1.5.5.2). Catalysed by RHH-type transcriptional regulator, proline utilization regulon repressor / proline dehydrogenase / delta 1-pyrroline-5-carboxylate dehydrogenase: putA (P6287_11555).
(2) (S)-1-Pyrroline-5-carboxylate <=> L-Glutamate 5-semialdehyde. L-Glutamate 5-semialdehyde <=> (S)-1-Pyrroline-5-carboxylate + H2O (R03314). Non-enzymatic.
(3) L-Glutamate 5-semialdehyde <=> L-Glutamate. L-Glutamate 5-semialdehyde + NADP+ + H2O <=> L-Glutamate + NADPH + H+ (R13148, EC 1.2.1.88). Catalysed by RHH-type transcriptional regulator, proline utilization regulon repressor / proline dehydrogenase / delta 1-pyrroline-5-carboxylate dehydrogenase: putA.

## Zeaxanthin biosynthesis, lycopene => beta-carotene => zeaxanthin (module M01045, complete in this genome)
(1) Lycopene <=> gamma-Carotene (R05341, EC 5.5.1.19). Catalysed by lycopene beta-cyclase: crtY (P6287_22890).
(2) gamma-Carotene <=> beta-Carotene (R03824, EC 5.5.1.19). Catalysed by lycopene beta-cyclase: crtY.
(3) beta-Carotene => beta-Cryptoxanthin. Reaction R07558.
(4) beta-Cryptoxanthin => Zeaxanthin. Reaction R07559.

## De novo purine biosynthesis, PRPP + glutamine => IMP (module M00048, partly present)
(1) 5-Phospho-alpha-D-ribose 1-diphosphate + L-Glutamine <=> 5-Phosphoribosylamine. 5-Phosphoribosylamine + Diphosphate + L-Glutamate <=> L-Glutamine + 5-Phospho-alpha-D-ribose 1-diphosphate + H2O (R01072, EC 2.4.2.14). Catalysed by amidophosphoribosyltransferase: purF (P6287_13175).
(2) 5-Phosphoribosylamine <=> 5'-Phosphoribosylglycinamide. ATP + 5-Phosphoribosylamine + Glycine <=> ADP + Orthophosphate + 5'-Phosphoribosylglycinamide (R04144, EC 6.3.4.13). Catalysed by phosphoribosylamine---glycine ligase: purD (P6287_01225).
(3) 5'-Phosphoribosylglycinamide <=> 5'-Phosphoribosyl-N-formylglycinamide. 10-Formyltetrahydrofolate + 5'-Phosphoribosylglycinamide <=> Tetrahydrofolate + 5'-Phosphoribosyl-N-formylglycinamide (R04325, EC 2.1.2.2). Catalysed by phosphoribosylglycinamide formyltransferase 1: purN (P6287_14275).
(4) 5'-Phosphoribosyl-N-formylglycinamide <=> 2-(Formamido)-N1-(5'-phosphoribosyl)acetamidine. Reaction R04463.
(5) 2-(Formamido)-N1-(5'-phosphoribosyl)acetamidine <=> Aminoimidazole ribotide. ATP + 2-(Formamido)-N1-(5'-phosphoribosyl)acetamidine <=> ADP + Orthophosphate + Aminoimidazole ribotide (R04208, EC 6.3.3.1). Catalysed by phosphoribosylformylglycinamidine cyclo-ligase: purM (P6287_14270).
(6) Aminoimidazole ribotide <=> 5-Carboxyamino-1-(5-phospho-D-ribosyl)imidazole. ATP + Aminoimidazole ribotide + HCO3- <=> ADP + Orthophosphate + 5-Carboxyamino-1-(5-phospho-D-ribosyl)imidazole (R07404, EC 6.3.4.18). Catalysed by 5-(carboxyamino)imidazole ribonucleotide synthase: purK (P6287_05245).
(7) 5-Carboxyamino-1-(5-phospho-D-ribosyl)imidazole <=> 1-(5-Phospho-D-ribosyl)-5-amino-4-imidazolecarboxylate (R07405, EC 5.4.99.18). Catalysed by 5-(carboxyamino)imidazole ribonucleotide mutase: purE (P6287_05250).
(8) 1-(5-Phospho-D-ribosyl)-5-amino-4-imidazolecarboxylate <=> 1-(5'-Phosphoribosyl)-5-amino-4-(N-succinocarboxamide)-imidazole. Reaction R04591.
(9) 1-(5'-Phosphoribosyl)-5-amino-4-(N-succinocarboxamide)-imidazole <=> 1-(5'-Phosphoribosyl)-5-amino-4-imidazolecarboxamide. Reaction R04559.
(10) 1-(5'-Phosphoribosyl)-5-amino-4-imidazolecarboxamide <=> 1-(5'-Phosphoribosyl)-5-formamido-4-imidazolecarboxamide. 10-Formyltetrahydrofolate + 1-(5'-Phosphoribosyl)-5-amino-4-imidazolecarboxamide <=> Tetrahydrofolate + 1-(5'-Phosphoribosyl)-5-formamido-4-imidazolecarboxamide (R04560, EC 2.1.2.3). Catalysed by phosphoribosylaminoimidazolecarboxamide formyltransferase / IMP cyclohydrolase: purH (P6287_01230).
(11) 1-(5'-Phosphoribosyl)-5-formamido-4-imidazolecarboxamide <=> IMP. IMP + H2O <=> 1-(5'-Phosphoribosyl)-5-formamido-4-imidazolecarboxamide (R01127, EC 3.5.4.10). Catalysed by phosphoribosylaminoimidazolecarboxamide formyltransferase / IMP cyclohydrolase: purH.

## Methionine salvage pathway (module M00034, partly present)
(1) L-Methionine <=> S-Adenosyl-L-methionine. Orthophosphate + Diphosphate + S-Adenosyl-L-methionine <=> ATP + L-Methionine + H2O (R00177, EC 2.5.1.6). Catalysed by S-adenosylmethionine synthetase: metK (P6287_15890).
(2) S-Adenosyl-L-methionine <=> S-Adenosylmethioninamine. Reaction R00178.
(3) S-Adenosylmethioninamine <=> 5'-Methylthioadenosine. Reaction R01920.
(4) 5'-Methylthioadenosine <=> 5-Methylthio-D-ribose. 5'-Methylthioadenosine + H2O <=> Adenine + 5-Methylthio-D-ribose (R01401, EC 3.2.2.9). Catalysed by adenosylhomocysteine nucleosidase: mtnN (P6287_03870).
(5) 5-Methylthio-D-ribose <=> S-Methyl-5-thio-D-ribose 1-phosphate. ATP + 5-Methylthio-D-ribose <=> ADP + S-Methyl-5-thio-D-ribose 1-phosphate (R04143, EC 2.7.1.100). Catalysed by 5-methylthioribose kinase: mtnK (P6287_04270).
(6) S-Methyl-5-thio-D-ribose 1-phosphate <=> S-Methyl-5-thio-D-ribulose 1-phosphate (R04420, EC 5.3.1.23). Catalysed by methylthioribose-1-phosphate isomerase: mtnA (P6287_04265).
(7) S-Methyl-5-thio-D-ribulose 1-phosphate <=> 2,3-Diketo-5-methylthiopentyl-1-phosphate. S-Methyl-5-thio-D-ribulose 1-phosphate <=> 2,3-Diketo-5-methylthiopentyl-1-phosphate + H2O (R07392, EC 4.2.1.109). Catalysed by methylthioribulose-1-phosphate dehydratase: P6287_04250.
(8) 2,3-Diketo-5-methylthiopentyl-1-phosphate <=> 2-Hydroxy-3-keto-5-methylthiopentenyl-1-phosphate. Reaction R07393.
(9) 2-Hydroxy-3-keto-5-methylthiopentenyl-1-phosphate <=> 1,2-Dihydroxy-5-(methylthio)pent-1-en-3-one. Reaction R07394.
Alternative to steps 8-9: 2,3-Diketo-5-methylthiopentyl-1-phosphate <=> 1,2-Dihydroxy-5-(methylthio)pent-1-en-3-one. 2,3-Diketo-5-methylthiopentyl-1-phosphate + H2O <=> 1,2-Dihydroxy-5-(methylthio)pent-1-en-3-one + Orthophosphate (R07395, EC 3.1.3.77). Catalysed by enolase-phosphatase E1: mtnC (P6287_04255).
(10) 1,2-Dihydroxy-5-(methylthio)pent-1-en-3-one <=> 4-Methylthio-2-oxobutanoic acid. Reaction R07364.
(11) 4-Methylthio-2-oxobutanoic acid <=> L-Methionine. 4-Methylthio-2-oxobutanoic acid + L-Glutamate <=> L-Methionine + 2-Oxoglutarate (R07396, EC 2.6.1.57). Catalysed by aromatic-amino-acid transaminase: P6287_01640.

## Adenine ribonucleotide degradation, AMP => Urate (module M00958, partly present)
(1) AMP <=> IMP. Reaction R00181.
(2) IMP <=> Inosine. IMP + H2O <=> Inosine + Orthophosphate (R01126, EC 3.1.3.5, 3.1.3.-). Catalysed by 5'/3'-nucleotidase: surE (P6287_15170); 5'-nucleotidase / UDP-sugar diphosphatase: ushA (P6287_05170); GMP/IMP 5'-nucleotidase: yrfG (P6287_17920).
(3) From the substrate of step 1: AMP <=> Adenosine. AMP + H2O <=> Adenosine + Orthophosphate (R00183, EC 3.1.3.5). Catalysed by 5'/3'-nucleotidase: surE; 5'-nucleotidase / UDP-sugar diphosphatase: ushA.
(4) Adenosine <=> Inosine. Adenosine + H2O <=> Inosine + Ammonia (R01560, EC 3.5.4.4). Catalysed by adenosine deaminase: add (P6287_08860).
(5) Inosine <=> Hypoxanthine. Inosine + Orthophosphate <=> Hypoxanthine + alpha-D-Ribose 1-phosphate (R01863, EC 2.4.2.1). Catalysed by purine-nucleoside phosphorylase: deoD (P6287_16250); purine/pyrimidine-nucleoside phosphorylase: ppnP (P6287_04670).
(6) Hypoxanthine <=> Xanthine. Hypoxanthine + NAD+ + H2O <=> Xanthine + NADH + H+ (R01768, EC 1.17.1.4). Catalysed by xanthine dehydrogenase YagS FAD-binding subunit: P6287_21515; xanthine dehydrogenase large subunit: xdhB (P6287_09695); xanthine dehydrogenase YagT iron-sulfur-binding subunit: paoA (P6287_21510).
(7) Xanthine <=> Urate. Xanthine + NAD+ + H2O <=> Urate + NADH + H+ (R02103, EC 1.17.1.4). Catalysed by xanthine dehydrogenase YagS FAD-binding subunit: P6287_21515; xanthine dehydrogenase large subunit: xdhB; xanthine dehydrogenase YagT iron-sulfur-binding subunit: paoA.

## Methylcitrate cycle (module M00982, partly present)
(1) Oxaloacetate + Propanoyl-CoA <=> 2-Methylcitrate. Reaction R00931.
(2) 2-Methylcitrate <=> 2-Methyl-trans-aconitate. Reaction R11263.
(3) 2-Methyl-trans-aconitate <=> (Z)-But-2-ene-1,2,3-tricarboxylate. Reaction R11264.
(4) (Z)-But-2-ene-1,2,3-tricarboxylate <=> (2S,3R)-3-Hydroxybutane-1,2,3-tricarboxylate. (2S,3R)-3-Hydroxybutane-1,2,3-tricarboxylate <=> (Z)-But-2-ene-1,2,3-tricarboxylate + H2O (R04425, EC 4.2.1.99). Catalysed by aconitate hydratase 2 / 2-methylisocitrate dehydratase: acnB; aconitate hydratase A / 2-methylisocitrate dehydratase: acnA.
(5) (2S,3R)-3-Hydroxybutane-1,2,3-tricarboxylate <=> Succinate. (2S,3R)-3-Hydroxybutane-1,2,3-tricarboxylate <=> Pyruvate + Succinate (R00409, EC 4.1.3.30). Catalysed by isocitrate/methylisocitrate lyase: aceA.
(6) Succinate <=> Fumarate. Reaction R02164 (sdhA, P6287_05875, sdhC, sdhD), as in step 5 of module M00011.
(7) Fumarate <=> (S)-Malate. Reaction R01082 (fumA, fumC), as in step 6 of module M00011.
(8) (S)-Malate <=> Oxaloacetate. Reaction R00342 (mdh), as in step 7 of module M00011. Alternatively: Reaction R00361 (mqo), as in step 7 of module M00011.

## Thiamine biosynthesis, prokaryotes, AIR (+ DXP/tyrosine) => TMP/TPP (module M00127, partly present)
(1) Sulfur-carrier protein <=> Adenylyl-[sulfur-carrier protein]. Reaction R07459.
(2) Adenylyl-[sulfur-carrier protein] <=> Thiocarboxy-[sulfur-carrier protein]. [Enzyme]-S-sulfanylcysteine + Adenylyl-[sulfur-carrier protein] + Reduced acceptor <=> AMP + Thiocarboxy-[sulfur-carrier protein] + [Enzyme]-cysteine + Acceptor (R07461, EC 2.8.1.4). Catalysed by tRNA uracil 4-sulfurtransferase: thiI (P6287_04855).
(3) New starting compound: L-Tyrosine <=> Iminoglycine. Reaction R10246.
(4) 1-Deoxy-D-xylulose 5-phosphate + Iminoglycine + Thiocarboxy-[sulfur-carrier protein] <=> 2-[(2R,5Z)-2-Carboxy-4-methylthiazol-5(2H)-ylidene]ethyl phosphate. Reaction R10247.
(5) 2-[(2R,5Z)-2-Carboxy-4-methylthiazol-5(2H)-ylidene]ethyl phosphate <=> 2-(2-Carboxy-4-methylthiazol-5-yl)ethyl phosphate. Reaction R09977.
(6) New starting compound: Aminoimidazole ribotide <=> 4-Amino-2-methyl-5-(phosphooxymethyl)pyrimidine. Aminoimidazole ribotide + S-Adenosyl-L-methionine <=> 4-Amino-2-methyl-5-(phosphooxymethyl)pyrimidine + 5'-Deoxyadenosine + L-Methionine + Formate + CO (R03472, EC 4.1.99.17). Catalysed by phosphomethylpyrimidine synthase: thiC (P6287_01185).
(7) 4-Amino-2-methyl-5-(phosphooxymethyl)pyrimidine <=> 4-Amino-5-hydroxymethyl-2-methylpyrimidine diphosphate. Reaction R04509 (thiD), as in step 3 of module M00899.
(8) 4-Amino-5-hydroxymethyl-2-methylpyrimidine diphosphate + 2-(2-Carboxy-4-methylthiazol-5-yl)ethyl phosphate <=> Thiamin monophosphate. 4-Amino-5-hydroxymethyl-2-methylpyrimidine diphosphate + 2-(2-Carboxy-4-methylthiazol-5-yl)ethyl phosphate <=> Thiamin monophosphate + Diphosphate + CO2 (R10712, EC 2.5.1.3). Catalysed by thiamine-phosphate pyrophosphorylase: thiE.
(9) Thiamin monophosphate <=> Thiamin diphosphate. ATP + Thiamin monophosphate <=> ADP + Thiamin diphosphate (R00617, EC 2.7.4.16). Catalysed by thiamine-monophosphate kinase: thiL (P6287_04830).

## Pyrimidine degradation, uracil => 3-hydroxypropanoate (module M00939, partly present)
(1) Uracil <=> (Z)-3-Ureidoacrylate peracid. Uracil + Reduced FMN + Oxygen <=> (Z)-3-Ureidoacrylate peracid + FMN (R09936, EC 1.14.99.46). Catalysed by pyrimidine oxygenase: rutA (P6287_07180).
(2) (Z)-3-Ureidoacrylate peracid <=> (Z)-3-Peroxyaminoacrylate. (Z)-3-Ureidoacrylate peracid + H2O <=> (Z)-3-Peroxyaminoacrylate + Carbamate (R09947, EC 3.5.1.110). Catalysed by ureidoacrylate peracid hydrolase: rutB (P6287_07175).
(3) (Z)-3-Peroxyaminoacrylate <=> Aminoacrylate (R09982). Catalysed by aminoacrylate peracid reductase: rutC (P6287_07170).
(4) Aminoacrylate <=> 3-Oxopropanoate. Aminoacrylate + H2O <=> 3-Oxopropanoate + Ammonia (R09983, EC 3.5.1.-). Catalysed by aminoacrylate hydrolase: rutD (P6287_07165).
(5) 3-Oxopropanoate <=> 3-Hydroxypropanoate. 3-Hydroxypropanoate + NADP+ <=> 3-Oxopropanoate + NADPH + H+ (R09289, EC 1.1.1.-). Catalysed by 3-hydroxy acid dehydrogenase / malonic semialdehyde reductase: ydfG (P6287_09710).

## Molybdenum cofactor biosynthesis, GTP => molybdenum cofactor (module M00880, partly present)
(1) GTP <=> (8S)-3',8-Cyclo-7,8-dihydroguanosine 5'-triphosphate. GTP + S-Adenosyl-L-methionine + Reduced acceptor <=> (8S)-3',8-Cyclo-7,8-dihydroguanosine 5'-triphosphate + 5'-Deoxyadenosine + L-Methionine + Acceptor (R09394, EC 4.1.99.22). Catalysed by GTP 3',8-cyclase: moaA (P6287_06120).
(2) (8S)-3',8-Cyclo-7,8-dihydroguanosine 5'-triphosphate <=> Precursor Z. (8S)-3',8-Cyclo-7,8-dihydroguanosine 5'-triphosphate + H2O <=> Precursor Z + Diphosphate (R11372, EC 4.6.1.17). Catalysed by cyclic pyranopterin monophosphate synthase: moaC (P6287_06130).
(3) Precursor Z <=> Molybdopterin. Precursor Z + 2 Thiocarboxy-[sulfur-carrier protein] <=> Molybdopterin + 2 Sulfur-carrier protein (R09395, EC 2.8.1.12). Catalysed by molybdopterin synthase catalytic subunit: moaE (P6287_06140).
(4) Molybdopterin <=> Adenylated molybdopterin. ATP + Molybdopterin <=> Diphosphate + Adenylated molybdopterin (R09726, EC 2.7.7.75). Catalysed by molybdopterin adenylyltransferase: moaB (P6287_06125); molybdopterin adenylyltransferase: mog (P6287_03295).
(5) Adenylated molybdopterin <=> Molybdoenzyme molybdenum cofactor. Reaction R09735.

## Guanine ribonucleotide degradation, GMP => Urate (module M00959, partly present)
(1) GMP <=> Guanosine. GMP + H2O <=> Guanosine + Orthophosphate (R01227, EC 3.1.3.5, 3.1.3.-). Catalysed by 5'/3'-nucleotidase: surE; 5'-nucleotidase / UDP-sugar diphosphatase: ushA; GMP/IMP 5'-nucleotidase: yrfG.
(2) Guanosine <=> Guanine. Guanosine + Orthophosphate <=> Guanine + alpha-D-Ribose 1-phosphate (R02147, EC 2.4.2.1). Catalysed by purine-nucleoside phosphorylase: deoD; purine/pyrimidine-nucleoside phosphorylase: ppnP.
(3) Guanine <=> Xanthine. Guanine + H2O <=> Xanthine + Ammonia (R01676, EC 3.5.4.3). Catalysed by guanine deaminase: guaD (P6287_09705).
(4) Xanthine <=> Urate. Reaction R02103 (P6287_21515, xdhB, paoA), as in step 7 of module M00958.

## Ornithine-ammonia cycle (module M00978, partly present)
(1) Ammonia <=> L-Glutamine. ATP + L-Glutamate + Ammonia <=> ADP + Orthophosphate + L-Glutamine (R00253, EC 6.3.1.2). Catalysed by glutamine synthetase: glnA (P6287_19425).
(2) L-Glutamine <=> Carbamoyl phosphate. Reaction R00575 (carB, carA), as in step 1 of module M00051.
(3) Carbamoyl phosphate <=> L-Citrulline. Carbamoyl phosphate + L-Ornithine <=> Orthophosphate + L-Citrulline (R01398, EC 2.1.3.3). Catalysed by ornithine carbamoyltransferase: argF (P6287_02660).
(4) L-Citrulline <=> N-(L-Arginino)succinate. Reaction R01954.
(5) N-(L-Arginino)succinate <=> L-Arginine. N-(L-Arginino)succinate <=> Fumarate + L-Arginine (R01086, EC 4.3.2.1). Catalysed by argininosuccinate lyase: argH (P6287_06315), argH (P6287_18700).
(6) L-Arginine <=> CO2 + Ammonia. Reaction R13308.

## Guanine ribonucleotide biosynthesis, IMP => GDP,GTP (module M00050, partly present)
(1) IMP <=> Xanthosine 5'-phosphate. IMP + NAD+ + H2O <=> Xanthosine 5'-phosphate + NADH + H+ (R01130, EC 1.1.1.205). Catalysed by IMP dehydrogenase: guaB (P6287_14345).
(2) Xanthosine 5'-phosphate <=> GMP. Reaction R01230 or R01231.
(3) GMP <=> GDP. ATP + GMP <=> ADP + GDP (R00332, EC 2.7.4.8). Catalysed by guanylate kinase: gmk (P6287_19355).
(4) GDP <=> GTP. ATP + GDP <=> ADP + GTP (R00330, EC 2.7.4.6). Catalysed by nucleoside-diphosphate kinase: ndk.

## C1-unit interconversion, prokaryotes (module M00140, partly present)
(1) Tetrahydrofolate <=> 5,10-Methylenetetrahydrofolate. 5,10-Methylenetetrahydrofolate + Glycine + H2O <=> Tetrahydrofolate + L-Serine (R00945, EC 2.1.2.1). Catalysed by glycine hydroxymethyltransferase: glyA (P6287_14495).
(2) 5,10-Methylenetetrahydrofolate <=> 5,10-Methenyltetrahydrofolate. 5,10-Methylenetetrahydrofolate + NADP+ <=> 5,10-Methenyltetrahydrofolate + NADPH (R01220, EC 1.5.1.5). Catalysed by methylenetetrahydrofolate dehydrogenase (NADP+) / methenyltetrahydrofolate cyclohydrolase: folD (P6287_05280).
(3) 5,10-Methenyltetrahydrofolate <=> 10-Formyltetrahydrofolate. 5,10-Methenyltetrahydrofolate + H2O <=> 10-Formyltetrahydrofolate + H+ (R01655, EC 3.5.4.9). Catalysed by methylenetetrahydrofolate dehydrogenase (NADP+) / methenyltetrahydrofolate cyclohydrolase: folD.
(4) 10-Formyltetrahydrofolate <=> Tetrahydrofolate. Reaction R00943.

## Isoleucine biosynthesis, pyruvate => 2-oxobutanoate (module M00535, partly present)
(1) Pyruvate <=> (R)-2-Methylmalate. Reaction R07399.
(2) (R)-2-Methylmalate <=> 2-Methylmaleate. (R)-2-Methylmalate <=> 2-Methylmaleate + H2O (R03896, EC 4.2.1.35). Catalysed by 3-isopropylmalate/(R)-2-methylmalate dehydratase large subunit: leuC; 3-isopropylmalate/(R)-2-methylmalate dehydratase small subunit: leuD.
(3) 2-Methylmaleate <=> D-erythro-3-Methylmalate. 2-Methylmaleate + H2O <=> D-erythro-3-Methylmalate (R03898, EC 4.2.1.35). Catalysed by 3-isopropylmalate/(R)-2-methylmalate dehydratase large subunit: leuC; 3-isopropylmalate/(R)-2-methylmalate dehydratase small subunit: leuD.
(4) D-erythro-3-Methylmalate <=> 2-Oxobutanoate. 2-Oxobutanoate + CO2 + NADH + H+ <=> D-erythro-3-Methylmalate + NAD+ (R00994, EC 1.1.1.85). Catalysed by 3-isopropylmalate dehydrogenase: leuB.

## Adenine ribonucleotide biosynthesis, IMP => ADP,ATP (module M00049, partly present)
(1) IMP <=> N6-(1,2-Dicarboxyethyl)-AMP. Reaction R01135.
(2) N6-(1,2-Dicarboxyethyl)-AMP <=> AMP. Reaction R01083.
(3) AMP <=> ADP. ATP + AMP <=> 2 ADP (R00127, EC 2.7.4.3). Catalysed by adenylate kinase: adk (P6287_05150).
(4) ADP <=> ATP. ATP + NDP <=> ADP + Nucleoside triphosphate (R00331, EC 2.7.4.6). Catalysed by nucleoside-diphosphate kinase: ndk.

## Polyamine biosynthesis, arginine => agmatine => putrescine => spermidine (module M00133, partly present)
(1) L-Arginine <=> Agmatine. L-Arginine <=> Agmatine + CO2 (R00566, EC 4.1.1.19). Catalysed by arginine decarboxylase: speA (P6287_15885).
(2) Agmatine <=> Putrescine. Agmatine + H2O <=> Putrescine + Urea (R01157, EC 3.5.3.11). Catalysed by agmatinase: speB (P6287_15805).
(3) New starting compound: S-Adenosyl-L-methionine <=> S-Adenosylmethioninamine. Reaction R00178.
(4) S-Adenosylmethioninamine + Putrescine <=> Spermidine. Reaction R01920.

## GABA biosynthesis, prokaryotes, putrescine => GABA (module M00136, partly present)
(1) Putrescine <=> gamma-L-Glutamylputrescine. ATP + L-Glutamate + Putrescine <=> ADP + Orthophosphate + gamma-L-Glutamylputrescine (R07414, EC 6.3.1.11). Catalysed by gamma-glutamylputrescine synthase: P6287_12210.
(2) gamma-L-Glutamylputrescine <=> gamma-Glutamyl-gamma-aminobutyraldehyde. Reaction R07415.
(3) gamma-Glutamyl-gamma-aminobutyraldehyde <=> 4-(L-gamma-Glutamylamino)butanoate. Reaction R07417 or R07418.
(4) 4-(L-gamma-Glutamylamino)butanoate <=> 4-Aminobutanoate. 4-(L-gamma-Glutamylamino)butanoate + H2O <=> 4-Aminobutanoate + L-Glutamate (R07419, EC 3.5.1.94). Catalysed by gamma-glutamyl-gamma-aminobutyrate hydrolase: puuD (P6287_12215).

## C4-dicarboxylic acid cycle, NADP - malic enzyme type (module M00172, partly present)
(1) Phosphoenolpyruvate <=> Oxaloacetate. Orthophosphate + Oxaloacetate <=> H2O + Phosphoenolpyruvate + CO2 (R00345, EC 4.1.1.31). Catalysed by phosphoenolpyruvate carboxylase: ppc (P6287_18725).
(2) Oxaloacetate <=> (S)-Malate. Reaction R00343.
(3) (S)-Malate <=> Pyruvate + CO2. (S)-Malate + NADP+ <=> Pyruvate + CO2 + NADPH + H+ (R00216, EC 1.1.1.40). Catalysed by malate dehydrogenase (oxaloacetate-decarboxylating)(NADP+): maeB (P6287_14025).
(4) Pyruvate <=> Phosphoenolpyruvate. Reaction R00206.

## D-Arginine racemization, D-arginine => L-arginine (module M00947, partly present)
(1) D-Arginine <=> 5-Guanidino-2-oxopentanoate. Reaction R11018.
(2) 5-Guanidino-2-oxopentanoate <=> L-Arginine. 5-Guanidino-2-oxopentanoate + NADH + H+ + Ammonia <=> L-Arginine + NAD+ + H2O (R11031, EC 1.4.1.25). Catalysed by L-arginine dehydrogenase: P6287_14755. Alternatively: 5-Guanidino-2-oxopentanoate + NADPH + H+ + Ammonia <=> L-Arginine + NADP+ + H2O (R11032, EC 1.4.1.25). Catalysed by L-arginine dehydrogenase: P6287_14755.

## GDP-DDmanHep biosynthesis, sedoheptulose-7P => GDP-DDmanHep (module M01028, partly present)
(1) Sedoheptulose 7-phosphate <=> D-glycero-alpha-D-manno-Heptose 7-phosphate (R09769, EC 5.3.1.28). Catalysed by D-sedoheptulose 7-phosphate isomerase: lpcA.
(2) D-glycero-alpha-D-manno-Heptose 7-phosphate <=> D-glycero-alpha-D-manno-Heptose 1,7-bisphosphate. Reaction R09770.
(3) D-glycero-alpha-D-manno-Heptose 1,7-bisphosphate <=> D-glycero-alpha-D-manno-Heptose 1-phosphate. D-glycero-alpha-D-manno-Heptose 1,7-bisphosphate + H2O <=> D-glycero-alpha-D-manno-Heptose 1-phosphate + Orthophosphate (R09771, EC 3.1.3.83). Catalysed by D-glycero-D-manno-heptose 1,7-bisphosphate phosphatase: gmhB.
(4) D-glycero-alpha-D-manno-Heptose 1-phosphate <=> GDP-D-glycero-alpha-D-manno-heptose. Reaction R09772.

## Further reactions
Acetyl-CoA <=> Malonyl-CoA. ATP + Acetyl-CoA + HCO3- <=> ADP + Orthophosphate + Malonyl-CoA (R00742, EC 6.4.1.2). Catalysed by acetyl-CoA carboxylase, biotin carboxylase subunit: accC (P6287_17330); acetyl-CoA carboxylase carboxyl transferase subunit beta: accD (P6287_13195); acetyl-CoA carboxylase biotin carboxyl carrier protein: accB (P6287_17325).
3-Hydroxypropionyl-CoA <=> Propenoyl-CoA. 3-Hydroxypropionyl-CoA <=> Propenoyl-CoA + H2O (R03045, EC 4.2.1.17). Catalysed by 3-hydroxyacyl-CoA dehydrogenase / enoyl-CoA hydratase / 3-hydroxybutyryl-CoA epimerase: fadJ; 3-hydroxyacyl-CoA dehydrogenase / enoyl-CoA hydratase / 3-hydroxybutyryl-CoA epimerase / enoyl-CoA isomerase: fadB.
Malonyl-CoA + Acyl-carrier protein <=> Malonyl-[acyl-carrier protein]. Malonyl-CoA + Acyl-carrier protein <=> CoA + Malonyl-[acyl-carrier protein] (R01626, EC 2.3.1.39). Catalysed by [acyl-carrier-protein] S-malonyltransferase: fabD (P6287_07615).
Acetaldehyde <=> Acetyl-CoA. Acetaldehyde + CoA + NAD+ <=> Acetyl-CoA + NADH + H+ (R00228, EC 1.2.1.10). Catalysed by acetaldehyde dehydrogenase / alcohol dehydrogenase: adhE (P6287_10435).
3-Oxo-OPC8-CoA <=> OPC6-CoA. OPC6-CoA + Acetyl-CoA <=> CoA + 3-Oxo-OPC8-CoA (R07891, EC 2.3.1.16). Catalysed by acetyl-CoA acyltransferase: fadA, fadI.
3-Oxo-OPC6-CoA <=> OPC4-CoA. OPC4-CoA + Acetyl-CoA <=> CoA + 3-Oxo-OPC6-CoA (R07895, EC 2.3.1.16). Catalysed by acetyl-CoA acyltransferase: fadA, fadI.
3-Oxo-OPC4-CoA <=> (+)-7-Isojasmonic acid CoA. (+)-7-Isojasmonic acid CoA + Acetyl-CoA <=> CoA + 3-Oxo-OPC4-CoA (R07899, EC 2.3.1.16). Catalysed by acetyl-CoA acyltransferase: fadA, fadI.
D-Erythrose 4-phosphate + Glycerone phosphate <=> Sedoheptulose 1,7-bisphosphate. Sedoheptulose 1,7-bisphosphate <=> Glycerone phosphate + D-Erythrose 4-phosphate (R01829, EC 4.1.2.13). Catalysed by fructose-bisphosphate aldolase, class II: P6287_09075; fructose-bisphosphate aldolase, class I: fbaB.
